Organism: Bacteroides sp. 2_1_22
Category: Metabolite Pathway / Metabolic
Propagated by homology from SMP0000994

Summary:
The biosynthesis of Valine and L-leucine from pyruvic acid starts with pyruvic acid interacting with a hydrogen ion through a acetolactate synthase / acetohydroxybutanoate synthase resulting in a release of a carbon dioxide, a (S)-2-acetolactate. The latter compound then interacts with a hydrogen ion through a NADPH-driven acetohydroxy acid isomeroreductase resulting in the release of a NADP, a (R) 2,3-dihydroxy-3-methylvalerate. The latter compound is then dehydrated by a dihydroxy acid dehydratase resulting in the release of a water molecule an 3-methyl-2-oxovaleric acid. The 3-methyl-2-oxovaleric acid can produce an L-valine by interacting with a L-glutamic acid through a Valine Transaminase resulting in the release of a Oxoglutaric acid and a L-valine. The 3-methyl-2-oxovaleric acid then interacts with an acetyl-CoA and a water molecule through a 2-isopropylmalate synthase resulting in the release of a hydrogen ion, a Coenzyme A and a 2-Isopropylmalic acid. The isopropylimalic acid is then hydrated by interacting with a isopropylmalate isomerase resulting in a 3-isopropylmalate. This compound then interacts with an NAD driven 3-isopropylmalate dehydrogenase resulting in a NADH, a hydrogen ion and a 2-isopropyl-3-oxosuccinate. The latter compound then interacts with hydrogen ion spontaneously resulting in a carbon dioxide and a ketoleucine. The ketoleucine then interacts with a L-glutamic acid through a branched-chain amino-acid aminotransferase resulting in the oxoglutaric acid and L-leucine.

Pathway: Secondary Metabolites: Valine and L-Leucine Biosynthesis from Pyruvate (SMP0466505)